Organism: Saccharomyces cerevisiae
Category: Metabolic

Reactions:
1. Hydrogen Ion + Glycerone phosphate + NADPH => NADP + Glycerol 3-phosphate
2. (2E)-Hexadecenoyl-CoA + Glycerol 3-phosphate => Coenzyme A + 1-palmitoylglycerol 3-phosphate; catalysed by Glycerol-3-phosphate O-acyltransferase (GPT2, SCT1)
3. Palmityl-CoA + 1-palmitoylglycerol 3-phosphate => Coenzyme A + PA(14:1(11Z)/16:0); catalysed by oleoyl-CoA: lysophosphatidate acyltransferase (LOA1, ALE1, TGL4, SLC1, TGL5)
4. Transport: PA(14:1(11Z)/16:0) [Mitochondrial Outer Membrane] => PA(14:1(11Z)/16:0) [Inner Membrane]; transporter: Ups1/Mdm35p heterodimer (UPS1, MDM35)
5. Transport: PA(14:1(11Z)/16:0) [Endoplasmic Reticulum] => PA(14:1(11Z)/16:0) [Mitochondrial Outer Membrane]; transporter: ERMES COMPLEX (MMM1, MDM12, MDM10, MDM34)
6. PA(14:1(11Z)/16:0) + Cytidine triphosphate + Hydrogen Ion => CDP-DG(14:1(11Z)/16:0) + Pyrophosphate; catalysed by Phosphatidate cytidylyltransferase (CDS1, TAM41); EC 2.7.7.41
7. CDP-DG(14:1(11Z)/16:0) + Glycerol 3-phosphate => Cytidine monophosphate + PGP(14:1(11Z)/16:0) + Hydrogen Ion; catalysed by CDP-diacylglycerol--glycerol-3-phosphate 3-phosphatidyltransferase (PGS1); EC 2.7.8.5
8. Water + PGP(14:1(11Z)/16:0) => PG(14:1(11Z)/16:0) + Phosphate; catalysed by Phosphatidylglycerophosphatase GEP4, mitochondrial (GEP4); EC 3.1.3.27
9. CDP-DG(16:1(9Z)/16:1(11Z)) + PG(14:1(11Z)/16:0) => Cytidine monophosphate + Hydrogen Ion + CL(14:1(11Z)/16:0/16:1(9Z)/16:1(11Z)); catalysed by Cardiolipin synthase (CMP-forming) (CRD1); EC 2.7.8.41
10. CL(14:1(11Z)/16:0/16:1(9Z)/16:1(11Z)) => CL(14:1(11Z)/16:0/16:1(9Z)/16:1(11Z)) (the change is not specified)
11. CL(14:1(11Z)/16:0/16:1(9Z)/16:1(11Z)) => 1-MLCL(0:0/16:0/16:0/16:0); catalysed by lipase Cldp1 (CENPK1137D_3078)
12. 1-MLCL(0:0/16:0/16:0/16:0) => 2-MLCL(16:0/16:0/16:0/0:0)
13. 2-MLCL(16:0/16:0/16:0/0:0) => 2-MLCL(16:0/16:0/16:0/0:0) (the change is not specified)
14. 2-MLCL(16:0/16:0/16:0/0:0) => CL(14:1(11Z)/16:0/16:1(9Z)/16:1(11Z)); catalysed by transacylase Taz1p (CENPK1137D_1833)

Proteins:
Glycerol-3-phosphate O-acyltransferase 2 (GPT2, P36148); Glycerol-3-phosphate O-acyltransferase 1 (SCT1, P32784); acyl-CoA:lyso-phospholipid acyltransferase (ALE1, Q08548); Probable 1-acyl-sn-glycerol-3-phosphate acyltransferase (SLC1, P33333); Lipase 4 (TGL4, P36165); Lysophosphatidic acid:oleoyl-CoA acyltransferase 1 (LOA1, Q06508); Lipase 5 (TGL5, Q12043); CDP-diacylglycerol--glycerol-3-phosphate 3-phosphatidyltransferase (PGS1, P25578); Phosphatidate cytidylyltransferase, mitochondrial (TAM41, P53230); Phosphatidylglycerophosphatase GEP4, mitochondrial (GEP4, P38812); Protein UPS1, mitochondrial (UPS1, Q05776); Mitochondrial distribution and morphology protein 34 (MDM34, P53083); Phosphatidate cytidylyltransferase (CDS1, P38221); Mitochondrial distribution and morphology protein 35 (MDM35, O60200); Maintenance of mitochondrial morphology protein 1 (MMM1, P41800); Mitochondrial distribution and morphology protein 10 (MDM10, P18409); Mitochondrial distribution and morphology protein 12 (MDM12, Q92328); Cardiolipin synthase (CMP-forming) (CRD1, Q07560); lipase Cldp1 (CENPK1137D_3078, N1P9W4); transacylase Taz1p (CENPK1137D_1833, N1NWI7)

Metabolites:
(2E)-Hexadecenoyl-CoA; 1-MLCL(0:0/16:0/16:0/16:0); 1-palmitoylglycerol 3-phosphate; 2-MLCL(16:0/16:0/16:0/0:0); CDP-DG(14:1(11Z)/16:0); CDP-DG(16:1(9Z)/16:1(11Z)); CL(14:1(11Z)/16:0/16:1(9Z)/16:1(11Z)); Coenzyme A; Cytidine monophosphate; Cytidine triphosphate; Glycerol 3-phosphate; Glycerone phosphate; Hydrogen Ion; NADP; NADPH; PA(14:1(11Z)/16:0); PG(14:1(11Z)/16:0); PGP(14:1(11Z)/16:0); Palmityl-CoA; Phosphate; Pyrophosphate; Water

Summary:
The biosynthesis of cardiolipin (CL) begins in the endoplasmic reticulum. Glycerone phosphate interacts with an NADPH resulting in the release of NADP and glycerol 3-phosphate. Glycerol 3-phosphate reacts with glycerol-3-phosphate O-acyltransferase resulting in the release of 1-acyl-sn-glycerol 3-phosphate (lysophosphatidic acid or LysoPA). The resulting compound reacts with an acyl-CoA via lysophosphatidate acyltransferase, resulting in the release of a phosphatidic acid (PA or 1,2-diacyl-sn-glycerol 3-phosphate). Phosphatidic acid is transported to the mitochondrial outer membrane. Once in, it gets transported into the mitochondrial inner membrane. The phosphatidic acid reacts with cytidine triphosphate through a phosphatidate cytidyltransferase resulting in the release of a CDP-diacylglycerol (CDP-DG). The resulting compound reacts with a glycerol 3-phosphate through a CDP-diacylglycerol-glycerol-3-phosphate 3-phosphatidyltransferase resulting in the release of cytidine monophosphate and phosphatidylglycerophosphate (PGP). PGP reacts with phosphatidylglycerophosphatase GEP4 resulting in the release of phosphatidylglycerol (PG). PG reacts with a CDP-DG through a cardiolipin synthase resulting in the release of CL and cytidine monophosphate. Cardiolipin remodelling begins with the removal of an acyl chain to form 1-monolysocardiolipin (1-MLCL) via the lipase Cld1p. This is followed by the enzyme Taz1p transferring an acyl chain from a phospholipid (e.g. phosphatidylcholine) to reform cardiolipin.

Pathway: Cardiolipin Biosynthesis CL(14:1(11Z)/16:0/16:1(9Z)/16:1(11Z)) (SMP0009140, PW009998)